One subsystem of ecModel (SysBioChalmers/EnzymeConstrained_humanModels), a genome-scale metabolic model of Homo sapiens: 41 reactions and 25 genes.

1. HMR_7696
   dTTP + glucose-1-phosphate + H+ -> dTDP-glucose + PPi  (cytosol)

2. (No1)
   dTDP-glucose [cytosol] + 5.6689e-05 prot_O95455 [extracellular] -> 4,6-dideoxy-4-oxo-dTDP-D-glucose [cytosol] + H2O [cytosol]
   Genes: TGDS

3. HMR_8375, EC 3.2.1.14
   chitin-component + H2O -> N-acetylglucosamine  (cytosol)
   Genes: MANSC1

4. (No1)
   ATP [cytosol] + N-acetylglucosamine [cytosol] + 0.00017514 prot_Q9UJ70 [extracellular] -> ADP [cytosol] + H+ [cytosol] + N-acetylglucosamine-6-phosphate [cytosol]
   Genes: NAGK

5. (arm)
   H2O + N-acetylglucosamine-6-phosphate -> pmet_HMR_4629  (cytosol)
   Genes: AMDHD2 or CEMP1

6. (No1)
   pmet_HMR_4629 [cytosol] + 1.0643e-07 prot_Q9Y303 [extracellular] -> acetate [cytosol] + glucosamine-6-phosphate [cytosol]
   Genes: AMDHD2

7. (arm)
   glucosamine-6-phosphate + H2O -> pmet_HMR_4299  (cytosol)
   Genes: GNPDA1 or GNPDA2

8. (No1)
   pmet_HMR_4299 [cytosol] + 1.0684e-06 prot_P46926 [extracellular] -> fructose-6-phosphate [cytosol] + H+ [cytosol] + NH3 [cytosol]
   Genes: GNPDA1

9. (arm)
   fructose-6-phosphate + glutamine -> pmet_HMR_4300  (cytosol)
   Genes: GFPT2 or GFPT1

10. (No1)
   pmet_HMR_4300 [cytosol] + 7.8247e-06 prot_O94808 [extracellular] -> glucosamine-6-phosphate [cytosol] + glutamate [cytosol]
   Genes: GFPT2

11. (No1)
   acetyl-CoA [cytosol] + glucosamine-6-phosphate [cytosol] + 1.2569e-05 prot_Q96EK6 [extracellular] -> CoA [cytosol] + H+ [cytosol] + N-acetylglucosamine-6-phosphate [cytosol]
   Genes: GNPNAT1

12. (No1)
   N-acetylglucosamine-6-phosphate [cytosol] + 9.4482e-05 prot_O95394 [extracellular] -> N-acetylglucosamine-1-phosphate [cytosol]
   Genes: PGM3

13. (arm)
   H+ + N-acetylglucosamine-1-phosphate + UTP -> pmet_HMR_4158  (cytosol)
   Genes: UAP1 or UAP1L1

14. (No1)
   pmet_HMR_4158 [cytosol] + 7.8691e-05 prot_Q16222 [extracellular] -> PPi [cytosol] + UDP-N-acetylglucosamine [cytosol]
   Genes: UAP1

15. (No1)
   H2O [cytosol] + UDP-N-acetylglucosamine [cytosol] + 8.0128e-05 prot_Q9Y223 [extracellular] -> H+ [cytosol] + N-acetyl-D-mannosamine [cytosol] + UDP [cytosol]
   Genes: GNE

16. (No1)
   ATP [cytosol] + N-acetyl-D-mannosamine [cytosol] + 8.0128e-05 prot_Q9Y223 [extracellular] -> ADP [cytosol] + H+ [cytosol] + N-acetylmannosamine-6-phosphate [cytosol]
   Genes: GNE

17. (No1)
   H2O [cytosol] + N-acetylmannosamine-6-phosphate [cytosol] + PEP [cytosol] + 0.00021204 prot_Q9NR45 [extracellular] -> N-acetylneuraminate-9-phosphate [cytosol] + Pi [cytosol]
   Genes: NANS

18. (No1)
   H2O [cytosol] + N-acetylneuraminate-9-phosphate [cytosol] + 2.8607e-07 prot_Q8TBE9 [extracellular] -> N-acetylneuraminate [cytosol] + Pi [cytosol]
   Genes: NANP

19. (No1)
   CTP [cytosol] + N-acetylneuraminate [cytosol] + 7.1408e-05 prot_Q8NFW8 [extracellular] -> CMP-N-acetylneuraminate [cytosol] + PPi [cytosol]
   Genes: CMAS

20. (reversible) (No1)
   UDP-N-acetylglucosamine [cytosol] + 4.4587e-09 prot_Q14376 [extracellular] -> UDP-N-acetyl-D-galactosamine [cytosol]
   Genes: GALE

21. (No1)
   UDP-N-acetyl-D-galactosamine [cytosol] + 1.1205e-06 prot_Q14376 [extracellular] -> UDP-N-acetylglucosamine [cytosol]
   Genes: GALE

22. (No2)
   pmet_HMR_4158 [cytosol] + 1.1201 prot_Q3KQV9 [extracellular] -> PPi [cytosol] + UDP-N-acetylglucosamine [cytosol]
   Genes: UAP1L1

23. (No2)
   pmet_HMR_4300 [cytosol] + 7.8247e-06 prot_Q06210 [extracellular] -> glucosamine-6-phosphate [cytosol] + glutamate [cytosol]
   Genes: GFPT1

24. (No2)
   pmet_HMR_4299 [cytosol] + 1.0684e-06 prot_Q8TDQ7 [extracellular] -> fructose-6-phosphate [cytosol] + H+ [cytosol] + NH3 [cytosol]
   Genes: GNPDA2

25. (No2)
   pmet_HMR_4629 [cytosol] + 1.0643e-07 prot_Q6PRD7 [extracellular] -> acetate [cytosol] + glucosamine-6-phosphate [cytosol]
   Genes: CEMP1

26. (arm)
   chitobiose + H2O -> pmet_HMR_3988  (lysosome)
   Genes: HEXB or HEXD or HEXA

27. (No1)
   pmet_HMR_3988 [lysosome] + 2.0032e-07 prot_P07686 [extracellular] -> 2 N-acetylglucosamine [lysosome]
   Genes: HEXB

28. (No2)
   pmet_HMR_3988 [lysosome] + 2.0032e-07 prot_Q8WVB3 [extracellular] -> 2 N-acetylglucosamine [lysosome]
   Genes: HEXD

29. (No3)
   pmet_HMR_3988 [lysosome] + 2.0032e-07 prot_P06865 [extracellular] -> 2 N-acetylglucosamine [lysosome]
   Genes: HEXA

30. (No1)
   H+ [endoplasmic reticulum] + UDP-glucuronate [endoplasmic reticulum] + 0.00016437 prot_Q8NBZ7 [extracellular] -> CO2 [endoplasmic reticulum] + UDP-xylose [endoplasmic reticulum]
   Genes: UXS1

31. (arm)
   ATP + glucosamine -> pmet_HMR_4494  (cytosol)
   Genes: HKDC1 or HK1 or HK2

32. (No1)
   4.4587e-06 prot_Q2TB90 [extracellular] + pmet_HMR_4494 [cytosol] -> ADP [cytosol] + glucosamine-6-phosphate [cytosol] + H+ [cytosol]
   Genes: HKDC1

33. (No2)
   4.4587e-06 prot_P19367 [extracellular] + pmet_HMR_4494 [cytosol] -> ADP [cytosol] + glucosamine-6-phosphate [cytosol] + H+ [cytosol]
   Genes: HK1

34. (No3)
   4.4587e-06 prot_P52789 [extracellular] + pmet_HMR_4494 [cytosol] -> ADP [cytosol] + glucosamine-6-phosphate [cytosol] + H+ [cytosol]
   Genes: HK2

35. (No1)
   H2O [endoplasmic reticulum] + UDP-N-acetylglucosamine [endoplasmic reticulum] + 8.0128e-05 prot_Q9Y223 [extracellular] -> H+ [endoplasmic reticulum] + N-acetyl-D-mannosamine [endoplasmic reticulum] + UDP [endoplasmic reticulum]
   Genes: GNE

36. (No1)
   H2O [cytosol] + mannose-6-phosphate [cytosol] + PEP [cytosol] + 0.00021204 prot_Q9NR45 [extracellular] -> 3-deoxy-D-glycero-D-galacto-2-nonulosonic acid-9-phosphate [cytosol] + Pi [cytosol]
   Genes: NANS

37. (No1)
   H+ [Golgi apparatus] + UDP-glucuronate [Golgi apparatus] + 0.00016437 prot_Q8NBZ7 [extracellular] -> CO2 [Golgi apparatus] + UDP-xylose [Golgi apparatus]
   Genes: UXS1

38. (No1)
   CMP-neuNGc [cytosol] + PPi [cytosol] + 7.1408e-05 prot_Q8NFW8 [extracellular] -> CTP [cytosol] + neungc [cytosol]
   Genes: CMAS

39. (reversible) (No1)
   CTP [cytosol] + neungc [cytosol] + 7.1408e-05 prot_Q8NFW8 [extracellular] -> CMP-neuNGc [cytosol] + PPi [cytosol]
   Genes: CMAS

40. (No1)
   CMP-N-acetylneuraminate [nucleus] + PPi [nucleus] + 7.1408e-05 prot_Q8NFW8 [extracellular] -> CTP [nucleus] + N-acetylneuraminate [nucleus]
   Genes: CMAS

41. (reversible) (No1)
   CTP [nucleus] + N-acetylneuraminate [nucleus] + 7.1408e-05 prot_Q8NFW8 [extracellular] -> CMP-N-acetylneuraminate [nucleus] + PPi [nucleus]
   Genes: CMAS

Genes: MANSC1, HEXB, HEXD, HEXA, UXS1, UAP1, UAP1L1, GALE, GNPDA1, GNPDA2, GFPT2, GFPT1, HKDC1, HK1, HK2, NAGK, GNE, NANS, NANP, CMAS, GNPNAT1, AMDHD2, CEMP1, PGM3, TGDS

Subsystem: Amino sugar and nucleotide sugar metabolism